Nucleotide interconversion in Escherichia coli P0304816 15
Subsystem of AGORA2 Escherichia coli P0304816 15, a genome-scale metabolic model of Escherichia coli P0304816 15, version 2.01. It holds 77 reactions and 48 genes.

1. 2,3-Cyclic UMP 3-nucleotidohydrolase (23PDE2), EC 3.1.4.16
   2,3-cyclic UMP(1-) + H2O → 3-UMP(2-) + H+  (cytosol)
   Genes: ECP030481615_RS22895

2. 2,3-Cyclic CMP 3-nucleotidohydrolase (23PDE4), EC 3.1.4.16
   2,3-Cyclic CMP + H2O → 3-cmp + H+  (cytosol)
   Genes: ECP030481615_RS22895

3. 2,3-Cyclic AMP 3-nucleotidohydrolase (23PDE7), EC 3.1.4.16
   2,3-Cyclic AMP + H2O → 3-AMP(2-) + H+  (cytosol)
   Genes: ECP030481615_RS22895

4. 2,3-Cyclic GMP 3-nucleotidohydrolase (23PDE9), EC 3.1.4.16
   2,3-Cyclic GMP + H2O → 3-GMP + H+  (cytosol)
   Genes: ECP030481615_RS22895

5. Adenylate Kinase (ADK1), EC 2.7.4.3
   AMP + ATP ⇌ 2 ADP  (cytosol)
   Genes: 1116191.3.491_17.peg

6. adenylate kinase (Inorganic triphosphate) (ADK2), EC 2.7.4.3
   AMP + triphosphate(5-) ⇌ ADP + Diphosphate  (cytosol)
   Genes: ECP030481615_RS02430

7. Adentylate Kinase (GTP) (ADK3), EC 2.7.4.10, 2.7.4.4
   AMP + GTP ⇌ ADP + GDP  (cytosol)
   Genes: 1116191.3.491_17.peg

8. Adenylate Cyclase (ADNCYC), EC 4.6.1.1
   ATP → 3,5-cyclic AMP(1-) + Diphosphate  (cytosol)
   Genes: (ECP030481615_RS20680 or ECP030481615_RS16650) or (ECP030481615_RS16650 or ECP030481615_RS20680)

9. ADPribose Diphosphatase (ADPRDP), EC 3.6.1.13
   ADPribose + H2O → AMP + 2 H+ + alpha-D-Ribose 5-phosphate  (cytosol)
   Genes: ECP030481615_RS16545

10. AMP nucleosidase (AMPN), EC 3.2.2.4
   AMP + H2O → Adenine + alpha-D-Ribose 5-phosphate  (cytosol)
   Genes: ECP030481615_RS10765

11. adenine deaminase (ADD), EC 3.5.4.2
   Adenine + H2O + H+ → Hypoxanthine + Ammonium  (cytosol)
   Genes: ECP030481615_RS19940

12. hypoxanthine dehydrogenase (HXAND), EC 1.17.1.4
   H2O + Hypoxanthine + NAD+ → H+ + NADH + Xanthine  (cytosol)
   Genes: ECP030481615_RS01365 or ECP030481615_RS15600 or ECP030481615_RS15605 or ECP030481615_RS15610

13. Purine-Nucleoside Phosphorylase (Xanthosine) (PUNP7), EC 2.4.2.-, 2.4.2.1
   phosphate + xanthosine ⇌ alpha-D-Ribose 1-phosphate + Xanthine  (cytosol)
   Genes: ECP030481615_RS24220 or ECP030481615_RS03860

14. Purine-Nucleoside Phosphorylase (Adenosine) (PUNP1), EC 2.4.2.1
   Adenosine + phosphate ⇌ Adenine + alpha-D-Ribose 1-phosphate  (cytosol)
   Genes: ECP030481615_RS24220 or ECP030481615_RS03860

15. Ap4A hydrolase (AP4AH), EC 3.6.1.41
   P(1),P(4)-bis(5-adenosyl) tetraphosphate(4-) + H2O → 2 ADP + 2 H+  (cytosol)
   Genes: ECP030481615_RS00070

16. 3, 5-Bisphosphate Nucleotidase (BPNT), EC 3.1.3.7, 3.1.3.97
   H2O + adenosine 3,5-bismonophosphate(4-) → AMP + phosphate  (cytosol)
   Genes: ECP030481615_RS22900

17. ATPcytidine 5-Phosphotransferase (CYTDK1), EC 2.7.1.213, 2.7.1.48
   ATP + Cytidine → ADP + CMP + H+  (cytosol)
   Genes: ECP030481615_RS11195

18. cytidine kinase (GTP) (CYTDK2), EC 2.7.1.213, 2.7.1.48
   Cytidine + GTP → CMP + GDP + H+  (cytosol)
   Genes: ECP030481615_RS11195

19. Cytidylate Kinase (CMP) (CYTK1), EC 2.7.4.14, 2.7.4.25
   ATP + CMP ⇌ ADP + CDP  (cytosol)
   Genes: ECP030481615_RS04630

20. adenylate kinase (CTP) (ADK5)
   AMP + CTP ⇌ ADP + CDP  (cytosol)
   Genes: 1116191.3.491_17.peg

21. Nucleoside-Diphosphate Kinase (ATP:CDP) (NDPK3), EC 2.7.4.6
   ATP + CDP ⇌ ADP + CTP  (cytosol)
   Genes: ECP030481615_RS13585

22. dCTP deaminase (DCTPD2), EC 3.5.4.13
   CTP + H2O + H+ → Ammonium + UTP  (cytosol)
   Genes: ECP030481615_RS11190

23. CTP Synthase (NH3) (CTPS1), EC 6.3.4.2
   ATP + Ammonium + UTP → ADP + CTP + 2 H+ + phosphate  (cytosol)
   Genes: ECP030481615_RS14810

24. ribonucleoside-triphosphate reductase (CTP) (RNTR3), EC 1.17.4.2
   CTP + Reduced thioredoxin → dCTP + H2O + Oxidized thioredoxin  (cytosol)
   Genes: ECP030481615_RS23010

25. adenylate kinase (dCTP) (ADK8)
   AMP + dCTP ⇌ ADP + dCDP  (cytosol)
   Genes: 1116191.3.491_17.peg

26. Cytidylate Kinase (dCMP) (CYTK2), EC 2.7.4.13, 2.7.4.14, 2.7.4.25
   ATP + dCMP ⇌ ADP + dCDP  (cytosol)
   Genes: ECP030481615_RS04630

27. Nucleoside-Diphosphate Kinase (ATP:dCDP) (NDPK7), EC 2.7.4.6
   ATP + dCDP ⇌ ADP + dCTP  (cytosol)
   Genes: ECP030481615_RS13585

28. dCTP deaminase (DCTPD), EC 3.5.4.13
   dCTP + H2O + H+ → dUTP + Ammonium  (cytosol)
   Genes: ECP030481615_RS11190

29. adenylate kinase (dUTP) (ADK11)
   AMP + dUTP ⇌ ADP + dUDP  (cytosol)
   Genes: 1116191.3.491_17.peg

30. Nucleoside-Diphosphate Kinase (ATP:dUDP) (NDPK6), EC 2.7.4.6
   ATP + dUDP ⇌ ADP + dUTP  (cytosol)
   Genes: ECP030481615_RS13585

31. UTPcytidine 5-phosphotransferase (CYTDK4), EC 2.7.1.48
   Cytidine + UTP → CMP + H+ + UDP  (cytosol)
   Genes: ECP030481615_RS11195

32. Nucleoside-Diphosphate Kinase (ATP:UDP) (NDPK2), EC 2.7.4.6
   ATP + UDP ⇌ ADP + UTP  (cytosol)
   Genes: 1116191.3.2677_16.peg

33. ribonucleoside-triphosphate reductase (UTP) (RNTR4), EC 1.17.4.2
   Reduced thioredoxin + UTP → dUTP + H2O + Oxidized thioredoxin  (cytosol)
   Genes: ECP030481615_RS23010

34. Uridine triphosphate:AMP phosphotransferase (UTPATPT), EC 2.7.4.10
   AMP + UTP ⇌ ADP + UDP  (cytosol)
   Genes: 1116191.3.491_17.peg

35. Ribonucleoside-Diphosphate Reductase (CDP) (RNDR3), EC 1.17.4.1
   CDP + Reduced thioredoxin → dCDP + H2O + Oxidized thioredoxin  (cytosol)
   Genes: ECP030481615_RS12040 or (ECP030481615_RS14245 and ECP030481615_RS14250 and ECP030481615_RS14255) or ECP030481615_RS12035

36. Deoxyguanylate Kinase (dGMP:ATP) (DGK1), EC 2.7.4.12, 2.7.4.13, 2.7.4.8
   ATP + dGMP ⇌ ADP + dGDP  (cytosol)
   Genes: ECP030481615_RS19835 or ECP030481615_RS22235

37. adenylate kinase (dGTP) (ADK9)
   AMP + dGTP ⇌ ADP + dGDP  (cytosol)
   Genes: 1116191.3.491_17.peg

38. Nucleoside-Diphosphate Kinase (ATP:dGDP) (NDPK5), EC 2.7.4.6
   ATP + dGDP ⇌ ADP + dGTP  (cytosol)
   Genes: ECP030481615_RS13585

39. Deoxyuridine Kinase (ATP:Deoxyuridine) (DURIK1), EC 2.7.1.145, 2.7.1.21
   ATP + Deoxyuridine → ADP + dUMP + H+  (cytosol)
   Genes: ECP030481615_RS07000

40. Thymidylate Synthase (TMDS), EC 2.1.1.45
   dUMP + 5,10-Methylenetetrahydrofolate → 7,8-Dihydrofolate + dTMP  (cytosol)
   Genes: 1116191.3.2967_20.peg

41. DTMP Kinase (DTMPK), EC 2.7.4.12, 2.7.4.13, 2.7.4.9
   ATP + dTMP → ADP + dTDP  (cytosol)
   Genes: ECP030481615_RS06015

42. adenylate kinase (dTTP) (ADK10)
   AMP + dTTP ⇌ ADP + dTDP  (cytosol)
   Genes: 1116191.3.491_17.peg

43. Nucleoside-Diphosphate Kinase (ATP:dTDP) (NDPK4), EC 2.7.4.6
   ATP + dTDP ⇌ ADP + dTTP  (cytosol)
   Genes: ECP030481615_RS13585

44. Deoxyuridine Phosphorylase (DURIPP), EC 2.4.2.1, 2.4.2.2, 2.4.2.3, 2.4.2.4
   Deoxyuridine + phosphate ⇌ 2-Deoxy-D-ribose 1-phosphate + uracil  (cytosol)
   Genes: ECP030481615_RS24220

45. guanosine-5-triphosphate,3-diphosphate diphosphatase (GTPDPDP), EC 3.6.1.40
   Guanosine 3-diphosphate 5-triphosphate + H2O → H+ + phosphate + Guanosine 3,5-bis(diphosphate)  (cytosol)
   Genes: ECP030481615_RS20530

46. guanosine-3,5-bis(diphosphate) 3-diphosphatase (PPGPPDP), EC 3.1.7.2
   H2O + Guanosine 3,5-bis(diphosphate) → GDP + Diphosphate  (cytosol)
   Genes: ECP030481615_RS14830 or ECP030481615_RS19845

47. Inosine hydrolase (INSH), EC 3.2.2.8
   H2O + Inosine → Hypoxanthine + D-ribose  (cytosol)
   Genes: ECP030481615_RS24465 or ECP030481615_RS11680

48. Nucleoside-Diphosphate Kinase (ATP:GDP) (NDPK1), EC 2.7.4.6
   ATP + GDP ⇌ ADP + GTP  (cytosol)
   Genes: ECP030481615_RS13585

49. 5-Nucleotidase (dAMP) (NTD6), EC 3.1.3.5, 3.1.3.89
   dAMP(2-) + H2O → 2-deoxyadenosine + phosphate  (cytosol)
   Genes: ECP030481615_RS02460

50. Deoxyadenosine Deaminase (DADA), EC 3.5.4.4
   2-deoxyadenosine + H2O + H+ → Deoxyinosine + Ammonium  (cytosol)
   Genes: ECP030481615_RS08895

51. 5-Nucleotidase (AMP) (NTD7), EC 3.1.3.5
   AMP + H2O → Adenosine + phosphate  (cytosol)
   Genes: ECP030481615_RS02460

52. 5-Nucleotidase (dGMP) (NTD8), EC 3.1.3.5, 3.1.3.89
   dGMP + H2O → Deoxyguanosine + phosphate  (cytosol)
   Genes: ECP030481615_RS02460

53. Ribonucleoside-Diphosphate Reductase (ADP) (RNDR1), EC 1.17.4.1
   ADP + Reduced thioredoxin → dADP + H2O + Oxidized thioredoxin  (cytosol)
   Genes: ECP030481615_RS12040 or (ECP030481615_RS14245 and ECP030481615_RS14250 and ECP030481615_RS14255) or ECP030481615_RS12035

54. adenylate kinase (dATP) (ADK7)
   AMP + dATP ⇌ ADP + dADP  (cytosol)
   Genes: 1116191.3.491_17.peg

55. guanylate kinase (GMPdATP) (GK2), EC 2.7.4.8
   dATP + GMP ⇌ dADP + GDP  (cytosol)
   Genes: ECP030481615_RS22235 or ECP030481615_RS19835

56. Nucleoside-Diphosphate Kinase (ATP:dADP) (NDPK8), EC 2.7.4.6
   ATP + dADP ⇌ ADP + dATP  (cytosol)
   Genes: ECP030481615_RS13585

57. ATP:AMP Phosphotransferase Ec:2.7.4.11 (r0345)
   ATP + dAMP(2-) ⇌ ADP + dADP  (cytosol)
   Genes: ECP030481615_RS02430

58. Ribonucleoside-Diphosphate Reductase (GDP) (RNDR2), EC 1.17.4.1
   GDP + Reduced thioredoxin → dGDP + H2O + Oxidized thioredoxin  (cytosol)
   Genes: ECP030481615_RS12040 or (ECP030481615_RS14255 and ECP030481615_RS14245 and ECP030481615_RS14250) or ECP030481615_RS12035

59. Ribonucleoside-Diphosphate Reductase (UDP) (RNDR4), EC 1.17.4.1
   Reduced thioredoxin + UDP → dUDP + H2O + Oxidized thioredoxin  (cytosol)
   Genes: ECP030481615_RS12040 or (ECP030481615_RS14245 and ECP030481615_RS14250 and ECP030481615_RS14255) or ECP030481615_RS12035

60. ribonucleoside-triphosphate reductase (ATP) (RNTR1), EC 1.17.4.2
   ATP + Reduced thioredoxin → dATP + H2O + Oxidized thioredoxin  (cytosol)
   Genes: ECP030481615_RS23010

61. ribonucleoside-triphosphate reductase (GTP) (RNTR2), EC 1.17.4.2
   GTP + Reduced thioredoxin → dGTP + H2O + Oxidized thioredoxin  (cytosol)
   Genes: ECP030481615_RS23010

62. Sulfate Adenylyltransferase (SADT), EC 2.7.7.4
   ATP + H+ + sulfate → 5-adenylyl sulfate(2-) + Diphosphate  (cytosol)
   Genes: 1116191.3.2881_9.peg or 1116191.3.2882_10.peg

63. Adenylyl-Sulfate Kinase (ADSK), EC 2.7.1.25
   5-adenylyl sulfate(2-) + ATP → ADP + H+ + Phosphoadenosine phosphosulfate  (cytosol)
   Genes: 1116191.3.2880.peg

64. Thymidine Kinase (ATP:Thymidine) (TMDK1), EC 2.7.1.145, 2.7.1.21
   ATP + Thymidine → ADP + dTMP + H+  (cytosol)
   Genes: ECP030481615_RS07000

65. UMP Kinase (UMPK), EC 2.7.4.14, 2.7.4.22, 2.7.4.4
   ATP + UMP ⇌ ADP + UDP  (cytosol)

66. Adenylosuccinate Synthase (ADSS), EC 6.3.4.4
   L-aspartate + GTP + IMP → N6-(1,2-Dicarboxyethyl)-AMP + GDP + 2 H+ + phosphate  (cytosol)
   Genes: 1116191.3.4470.peg

67. ITPcytidine 5-phosphotransferase (CYTDK3), EC 2.7.4.14
   Cytidine + ITP(3-) → CMP + H+ + IDP(3-)  (cytosol)
   Genes: ECP030481615_RS04630

68. Nucleoside-Diphosphate Kinase (ATP:IDP) (NDPK9), EC 2.7.4.6
   ATP + IDP(3-) ⇌ ADP + ITP(3-)  (cytosol)
   Genes: ECP030481615_RS13585

69. Guanylate Kinase (GMP:ATP) (GK1), EC 2.7.4.8
   ATP + GMP ⇌ ADP + GDP  (cytosol)
   Genes: ECP030481615_RS22235 or ECP030481615_RS19835

70. GMP Reductase (GMPR), EC 1.7.1.7
   GMP + 2 H+ + NADPH → IMP + NADP+ + Ammonium  (cytosol)
   Genes: 1116191.3.69.peg

71. IMP Dehydrogenase (IMPD), EC 1.1.1.205
   H2O + IMP + NAD+ → H+ + NADH + Xanthosine 5-phosphate  (cytosol)
   Genes: 1116191.3.2666_19.peg

72. GMP Synthase (GMPS2), EC 6.3.5.2
   ATP + L-glutamine + H2O + Xanthosine 5-phosphate → AMP + L-glutamate + GMP + 2 H+ + Diphosphate  (cytosol)
   Genes: 1116191.3.2667_17.peg

73. 5-Nucleotidase (GMP) (NTD9), EC 3.1.3.5
   GMP + H2O → Guanosine + phosphate  (cytosol)
   Genes: ECP030481615_RS02460

74. Guanosine ribohydrolase (GNNUC), EC 3.2.2.1
   Guanosine + H2O → Guanine + D-ribose  (cytosol)
   Genes: ECP030481615_RS24465 or ECP030481615_RS11680

75. guanosine kinase (GSNK), EC 2.7.1.73
   ATP + Guanosine → ADP + GMP + H+  (cytosol)
   Genes: ECP030481615_RS02445

76. 5-Nucleotidase (XMP) (NTD10), EC 3.1.3.5
   H2O + Xanthosine 5-phosphate → phosphate + xanthosine  (cytosol)
   Genes: ECP030481615_RS02460

77. Xanthosine hydrolase (XTSNH), EC 3.2.2.8
   H2O + xanthosine → D-ribose + Xanthine  (cytosol)
   Genes: ECP030481615_RS24465 or ECP030481615_RS11680

Genes: ECP030481615_RS22895, ECP030481615_RS19940, 1116191.3.491_17.peg, ECP030481615_RS02430, ECP030481615_RS20680, ECP030481615_RS16650, ECP030481615_RS16545, 1116191.3.2880.peg, 1116191.3.4470.peg, ECP030481615_RS10765, ECP030481615_RS00070, ECP030481615_RS22900, ECP030481615_RS14810, ECP030481615_RS11195, ECP030481615_RS04630, ECP030481615_RS08895, ECP030481615_RS11190, ECP030481615_RS19835, ECP030481615_RS22235, ECP030481615_RS06015, ECP030481615_RS07000, ECP030481615_RS24220, 1116191.3.69.peg, 1116191.3.2667_17.peg, ECP030481615_RS24465, ECP030481615_RS11680, ECP030481615_RS02445, ECP030481615_RS20530, ECP030481615_RS01365, ECP030481615_RS15600, ECP030481615_RS15605, ECP030481615_RS15610, 1116191.3.2666_19.peg, ECP030481615_RS13585, 1116191.3.2677_16.peg, ECP030481615_RS02460, ECP030481615_RS14830, ECP030481615_RS19845, ECP030481615_RS03860, ECP030481615_RS12040, ECP030481615_RS14245, ECP030481615_RS14250, ECP030481615_RS14255, ECP030481615_RS12035, ECP030481615_RS23010, 1116191.3.2881_9.peg, 1116191.3.2882_10.peg, 1116191.3.2967_20.peg